# Sulfur relay system - Burkholderia cepacia ATCC 25416
KEGG pathway bcep04122
Organism: Burkholderia cepacia ATCC 25416 (Prokaryotes > Bacteria > Betaproteobacteria > Burkholderia)
Genes are placed on KEGG's reference pathway by orthology. The organism may not use every step.
Class: Genetic Information Processing > Folding, sorting and degradation

[Interactions and regulation (reference wiring, genes placed by orthology)]
  APZ15_15870 [iscS]/APZ15_20740 [iscS]/APZ15_26995 [iscS] activates APZ15_19890 [TST].
  APZ15_15870 [iscS]/APZ15_20740 [iscS]/APZ15_26995 [iscS] activates APZ15_11005 [tusA].
  APZ15_14210 [moaD]/APZ15_22460 [moaD]/APZ15_36880 [moaD] binds APZ15_02175 [moeB].
  APZ15_14210 [moaD]/APZ15_22460 [moaD]/APZ15_36880 [moaD] activates APZ15_14205 [MOCS2B]/APZ15_36875 [MOCS2B].
  APZ15_15870 [iscS]/APZ15_20740 [iscS]/APZ15_26995 [iscS] activates APZ15_02175 [moeB].

[Genes]
  APZ15_15870: cysteine desulfurase IscS [K04487; EC 2.8.1.7]
  APZ15_20740: cysteine desulfurase IscS [K04487; EC 2.8.1.7]
  APZ15_26995: class V aminotransferase [K04487; EC 2.8.1.7]
  APZ15_19890: 3-mercaptopyruvate sulfurtransferase [K01011; EC 2.8.1.1, 2.8.1.2]
  APZ15_11005: response regulator SirA [K04085; EC 2.8.1.-]
  mnmA (APZ15_07075): tRNA-specific 2-thiouridylase [K00566; EC 2.8.1.13]
  APZ15_14205: molybdenum cofactor biosynthesis protein MoaE [K03635; EC 2.8.1.12]
  APZ15_36875: molybdenum cofactor biosynthesis protein MoaE [K03635; EC 2.8.1.12]
  APZ15_09255: cyclic pyranopterin phosphate synthase MoaA [K03639; EC 4.1.99.22]
  APZ15_13705: molybdenum cofactor biosynthesis family protein [K03639; EC 4.1.99.22]
  APZ15_36870: cyclic pyranopterin phosphate synthase MoaA [K03639; EC 4.1.99.22]
  APZ15_14210: molybdenum cofactor biosynthesis protein MoaD [K03636]
  APZ15_22460: thiamine biosynthesis protein ThiS [K03636]
  APZ15_36880: molybdenum cofactor biosynthesis protein MoaD [K03636]
  APZ15_02175: molybdopterin biosynthesis protein MoeB [K21029; EC 2.7.7.80]
  moaC (APZ15_01090): molybdenum cofactor biosynthesis protein MoaC [K03637; EC 4.6.1.17]
  APZ15_09100: molybdenum cofactor biosynthesis protein MogA [K03831; EC 2.7.7.75]
  APZ15_05670: thiamine biosynthesis protein ThiS [K03154]
